PWY-8404 in Flavonifractor plautii
Subsystem of YL31 (AGStecher/OMM12-Resource), a genome-scale metabolic model of Flavonifractor plautii. It holds 23 reactions and 9 genes.

- 2-Phospho-D-glycerate <=> H2O + Phosphoenolpyruvate in the cytosol. 2-phospho-D-glycerate hydro-lyase (phosphoenolpyruvate-forming) (EC 4.2.1.11), encoded by QQR07256_1.
- H+ + ADP + Phosphoenolpyruvate => Pyruvate + ATP in the cytosol. ATP:pyruvate 2-O-phosphotransferase (EC 2.7.1.40), encoded by QQR07228_1.
- H+ + Phosphoenolpyruvate + GDP => Pyruvate + GTP in the cytosol. GTP:pyruvate 2-O-phosphotransferase (EC 2.7.1.40), encoded by QQR07228_1.
- H+ + Phosphoenolpyruvate + CDP => Pyruvate + CTP in the cytosol. CTP:pyruvate 2-O-phosphotransferase (EC 2.7.1.40), encoded by QQR07228_1.
- H+ + UDP + Phosphoenolpyruvate => Pyruvate + UTP in the cytosol. UTP:pyruvate 2-O-phosphotransferase (EC 2.7.1.40), encoded by QQR07228_1.
- H+ + Phosphoenolpyruvate + IDP => Pyruvate + ITP in the cytosol. ITP:pyruvate 2-O-phosphotransferase (EC 2.7.1.40), encoded by QQR07228_1.
- H+ + Phosphoenolpyruvate + dADP => Pyruvate + dATP in the cytosol. dATP:pyruvate 2-O-phosphotransferase (EC 2.7.1.40), encoded by QQR07228_1.
- H+ + Phosphoenolpyruvate + dGDP => Pyruvate + dGTP in the cytosol. dGTP:pyruvate 2-O-phosphotransferase (EC 2.7.1.40), encoded by QQR07228_1.
- H+ + Phosphoenolpyruvate + NDP => Pyruvate + NTP in the cytosol. NTP:pyruvate O2-phosphotransferase (EC 2.7.1.40), encoded by QQR07228_1.
- ATP + D-Fructose => H+ + ADP + D-fructose-1-phosphate in the cytosol. ATP:D-fructose 1-phosphotransferase (EC 2.7.1.3), no gene assigned.
- D-fructose-1-phosphate <=> Glycerone-phosphate + D-Glyceraldehyde in the cytosol. D-Fructose 1-phosphate D-glyceraldehyde-3-phosphate-lyase (EC 4.1.2.13, 4.1.2.7), encoded by QQR05370_1 or QQR05952_1 or QQR07433_1.
- Glyceraldehyde3-phosphate <=> Glycerone-phosphate in the cytosol. D-glyceraldehyde-3-phosphate aldose-ketose-isomerase (EC 5.3.1.1), encoded by QQR07258_1.
- D-fructose-1,6-bisphosphate <=> Glycerone-phosphate + Glyceraldehyde3-phosphate in the cytosol. D-fructose-1,6-bisphosphate D-glyceraldehyde-3-phosphate-lyase (glycerone-phosphate-forming) (EC 4.1.2.13, 4.1.2.7), encoded by QQR05370_1 or QQR05952_1 or QQR07433_1.
- Sedoheptulose 1,7-bisphosphate <=> Glycerone-phosphate + D-Erythrose4-phosphate in the cytosol. Sedoheptulose 1,7-bisphosphate D-glyceraldehyde-3-phosphate-lyase (EC 4.1.2.13, 4.1.2.7), encoded by QQR05370_1 or QQR05952_1 or QQR07433_1.
- 1,6-di-O-phosphonato-beta-D-fructofuranose <=> Glycerone-phosphate + Glyceraldehyde3-phosphate in the cytosol. beta-D-fructose-1,6-bisphosphate D-glyceraldehyde-3-phosphate-lyase (glycerone-phosphate-forming) (EC 4.1.2.13, 4.1.2.7), encoded by QQR05370_1 or QQR05952_1 or QQR07433_1.
- Phosphate + NAD + Glyceraldehyde3-phosphate <=> H+ + NADH + 1,3-Bisphospho-D-glycerate in the cytosol. D-Glyceraldehyde-3-phosphate:NAD+ oxidoreductase(phosphorylating) (EC 1.2.1.12), encoded by QQR07018_1.
- ATP + 3-Phosphoglycerate <=> ADP + 1,3-Bisphospho-D-glycerate in the cytosol. ATP:3-phospho-D-glycerate 1-phosphotransferase (EC 2.7.2.3), encoded by QQR07259_1.
- ATP + D-Glyceraldehyde => H+ + ADP + Glyceraldehyde3-phosphate in the cytosol. ATP:D-glyceraldehyde 3-phosphotransferase (EC 2.7.1.28), no gene assigned.
- H2O + DPG => Phosphate + 2 H+ + 3-Phosphoglycerate in the cytosol. 2,3-bisphospho-D-glycerate 2-phosphohydrolase (EC 5.4.2.11, 3.1.3.13), no gene assigned.
- 2-Phospho-D-glycerate <=> 3-Phosphoglycerate in the cytosol. 2-Phospho-D-glycerate 2,3-phosphomutase (EC 5.4.2.12), encoded by QQR07257_1.
- ATP + Volemulose => ADP + Sedoheptulose 1-phosphate in the cytosol. ATP:sedoheptulose 1-phosphotransferase (EC 2.7.1.3), no gene assigned.
- 3-Phospho-D-erythronate <=> H2O + Phosphoenol-4-deoxy-3-tetrulosonate in the cytosol. 3-Phospho-D-erythronate hydro-lyase (EC 4.2.1.11), encoded by QQR07256_1.
- ATP + beta-D-Sedoheptulose => ADP + Sedoheptulose 1-phosphate in the cytosol. ATP:sedoheptulose 1-phosphotransferase (EC 2.7.1.3), no gene assigned.

Genes: QQR07228_1, QQR07256_1, QQR07258_1, QQR07018_1, QQR05370_1, QQR05952_1, QQR07433_1, QQR07259_1, QQR07257_1